Mannan Metabolism in an organism or community that the file does not name
Subsystem of bin_151 (msysbio/microbetag), a genome-scale metabolic model of an organism or community that the file does not name. It holds 3 reactions.
The model file names no subsystems; reactions are grouped by the subsystem or pathway that their identifiers have in BiGG, VMH, KEGG or MetaCyc, so a group may be only a fragment of its pathway.

1. Mannase
   H2O + Mannotetraose → D-Mannose + Mannotriose (beta-1,4)  (cytosol)

2. Mannase
   H2O + Mannotriose (beta-1,4) → D-Mannose + Mannobiose (beta-1,4)  (cytosol)

3. Mannase
   H2O + Mannobiose (beta-1,4) → 2 D-Mannose  (cytosol)